One subsystem of Path2Models BMID000000140340, a genome-scale metabolic model of Apple proliferation phytoplasma: 2 reactions and 2 genes.
The model assigns no subsystems; reactions are grouped by the KEGG pathway of their KEGG reaction, so a group may be only a fragment of its pathway. Arrows are two-way because the pipeline did not curate directions.

reaction | equation | compartment | EC | gene rule | PMID
deamido-NAD+:ammonia ligase (AMP-forming) | H(+) + diphosphate(3-) + AMP + NAD(+) <-> NH4(+) + ATP + deamido-NAD(2-) | intracellular | 6.3.1.5, 6.3.5.1 | ATP_00183 | -
Deamido-NAD+:L-glutamine amido-ligase (AMP-forming) | H2O + ATP + deamido-NAD(2-) + L-glutamine zwitterion <-> H(+) + diphosphate(3-) + AMP + NAD(+) + L-glutamate | intracellular | 6.3.1.5, 6.3.5.1 | ATP_00183 or MetaCyc_GC0T_189_MONOMER | -

Genes: ATP_00183, MetaCyc_GC0T_189_MONOMER

Subsystem: Nicotinate and nicotinamide metabolism